Carbohydrates and related molecules in Lactobacillus vaccinostercus DSM 20634
Subsystem of EMBL GEMs Lactobacillus vaccinostercus DSM 20634, a genome-scale metabolic model of Lactobacillus vaccinostercus DSM 20634. It holds 5 reactions and 5 genes.
The model file names no subsystems; reactions are grouped by the subsystem or pathway that their identifiers have in BiGG, VMH, KEGG or MetaCyc, so a group may be only a fragment of its pathway.

1. Arabinose reductase (ARABRr), EC 1.1.1.2, 1.1.1.21
   L-Arabinose + H+ + NADPH <-> NADP+ + L Arabinitol  (cytosol)
   Genes: WP_057781242.1

2. Glyoxalate carboligase (GLXCBL), EC 4.1.1.47
   2 Glyoxylate + H+ -> CO2 + 2 Hydroxy 3 oxopropanoate  (cytosol)
   Genes: WP_057779605.1

3. 2 hydroxy 3 oxopropionate reductase  NAD (HOXPRx), EC 1.1.1, 1.1.1.60
   (R)-Glycerate + NAD+ <-> H+ + NADH + 2 Hydroxy 3 oxopropanoate  (cytosol)
   Genes: WP_057778913.1

4. Gluconokinase (GNKr), EC 2.7.1.12
   ATP + D Gluconate -> 6-Phospho-D-gluconate + ADP + H+  (cytosol)
   Genes: WP_057778531.1

5. Salicin 6 phosphate glucohydrolase (S6PG), EC 3.2.1.86
   H2O + Salicin 6-phosphate -> D-Glucose 6-phosphate + 2 Hydroxymethyl phenol  (cytosol)
   Genes: WP_083483765.1